iECO111_1330 (pascalaldo/bigg_models_data): Threonine and Lysine Metabolism
Organism: an organism or community that the file does not name
19 reactions and 19 genes.

1. aspartate kinase (ASPK), EC 2.7.2.4
   ATP + L-Aspartate <-> 4-Phospho-L-aspartate + ADP  (cytosol)
   Genes: ECO111_0002 or ECO111_4766 or ECO111_4846

2. aspartate-semialdehyde dehydrogenase (ASAD), EC 1.2.1.11
   NADP+ + Phosphate + L-Aspartate 4-semialdehyde <-> NADPH + 4-Phospho-L-aspartate + H+  (cytosol)
   Genes: ECO111_4244

3. L-allo-threonine dehydrogenase (ATHRDHr), EC 1.1.1.381
   NADP+ + L-Allo-threonine <-> L-2-Amino-3-oxobutanoate + NADPH + H+  (cytosol)
   Genes: ECO111_1942

4. L-2-amino-3-oxobutanoate decarboxylation (spontaneous) (AOBUTDs), EC 1.1.1.381
   L-2-Amino-3-oxobutanoate + H+ -> Aminoacetone + CO2  (cytosol)
   Genes: none (spontaneous)

5. aminopropanol dehydrogenase reversible (APPLDHr), EC 1.1.1.75, 2.3.1.37
   NADH + H+ + Aminoacetone <-> 1-Aminopropan-2-ol + NAD+  (cytosol)
   Genes: ECO111_4771

6. homoserine dehydrogenase (NADPH) (HSDy), EC 1.1.1.3
   NADP+ + L-Homoserine <-> NADPH + L-Aspartate 4-semialdehyde + H+  (cytosol)
   Genes: ECO111_4766 or ECO111_0002

7. dihydrodipicolinate synthase (DHDPS)
   Pyruvate + L-Aspartate 4-semialdehyde -> H+ + 2 H2O + 2,3-Dihydrodipicolinate  (cytosol)
   Genes: ECO111_3201

8. dihydrodipicolinate reductase (NADPH) (DHDPRy), EC 1.3.1.26
   2,3-Dihydrodipicolinate + NADPH + H+ -> NADP+ + 2,3,4,5-Tetrahydrodipicolinate  (cytosol)
   Genes: ECO111_0031

9. tetrahydrodipicolinate succinylase (THDPS), EC 2.3.1.117
   Succinyl-CoA + 2,3,4,5-Tetrahydrodipicolinate + H2O -> CoA + N-Succinyl-2-L-amino-6-oxoheptanedioate  (cytosol)
   Genes: ECO111_0167

10. succinyldiaminopimelate transaminase (SDPTA), EC 2.6.1.17
   2-Oxoglutarate + N-Succinyl-LL-2,6-diaminoheptanedioate <-> L-Glutamate + N-Succinyl-2-L-amino-6-oxoheptanedioate  (cytosol)
   Genes: ECO111_4169

11. homoserine kinase (HSK), EC 2.7.1.39
   ATP + L-Homoserine -> H+ + O-Phospho-L-homoserine + ADP  (cytosol)
   Genes: ECO111_0003

12. threonine synthase (THRS), EC 4.2.3.1
   H2O + O-Phospho-L-homoserine -> L-Threonine + Phosphate  (cytosol)
   Genes: ECO111_0004

13. Threonine aldolase (THRAi)
   L-Threonine -> Acetaldehyde + Glycine  (cytosol)
   Genes: ECO111_3277 or ECO111_0939

14. phospho-L-threonine phosphatase (periplasmic) (PTHRpp), EC 3.1.3
   H2O + L-Threonine O-3-phosphate -> L-Threonine + Phosphate  (periplasm)
   Genes: ECO111_4930

15. succinyl-diaminopimelate desuccinylase (SDPDS), EC 3.5.1.18
   H2O + N-Succinyl-LL-2,6-diaminoheptanedioate -> LL-2,6-Diaminoheptanedioate + Succinate  (cytosol)
   Genes: ECO111_3192

16. diaminopimelate epimerase (DAPE), EC 5.1.1.7
   LL-2,6-Diaminoheptanedioate <-> meso-2,6-Diaminoheptanedioate  (cytosol)
   Genes: ECO111_4635

17. diaminopimelate decarboxylase (DAPDC), EC 4.1.1.20
   H+ + meso-2,6-Diaminoheptanedioate -> CO2 + L-Lysine  (cytosol)
   Genes: ECO111_3567

18. lysine decarboxylase (LYSDC), EC 4.1.1.18
   L-Lysine + H+ -> 1,5-Diaminopentane + CO2  (cytosol)
   Genes: ECO111_0187

19. L-allo-Threonine Aldolase (THRA2i)
   L-Allo-threonine -> Acetaldehyde + Glycine  (cytosol)
   Genes: ECO111_3277 or ECO111_0939